Cardiolipin Biosynthesis CL(16:1(9Z)/22:5(4Z,7Z,10Z,13Z,16Z)/18:4(6Z,9Z,12Z,15Z)/18:4(6Z,9Z,12Z,15Z)) (SMP0211425)

Organism: Homo sapiens
Category: Metabolic

Summary:
Cardiolipin (CL) is an important component of the inner mitochondrial membrane where it constitutes about 20% of the total lipid composition. It is essential for the optimal function of numerous enzymes that are involved in mitochondrial energy metabolism (Wikipedia). Cardiolipin biosynthesis occurs mainly in the mitochondria, but there also exists an alternative synthesis route for CDP-diacylglycerol that takes place in the endoplasmic reticulum. This second route may supplement this pathway. All membrane-localized enzymes are coloured dark green in the image. First, dihydroxyacetone phosphate (or glycerone phosphate) from glycolysis is used by the cytosolic enzyme glycerol-3-phosphate dehydrogenase [NAD(+)] to synthesize sn-glycerol 3-phosphate. Second, the mitochondrial outer membrane enzyme glycerol-3-phosphate acyltransferase esterifies an acyl-group to the sn-1 position of sn-glycerol 3-phosphate to form 1-acyl-sn-glycerol 3-phosphate (lysophosphatidic acid or LPA). Third, the enzyme 1-acyl-sn-glycerol-3-phosphate acyltransferase converts LPA into phosphatidic acid (PA or 1,2-diacyl-sn-glycerol 3-phosphate) by esterifying an acyl-group to the sn-2 position of the glycerol backbone. PA is then transferred to the inner mitochondrial membrane to continue cardiolipin synthesis. Fourth, magnesium-dependent phosphatidate cytidylyltransferase catalyzes the conversion of PA into CDP-diacylglycerol. Fifth, CDP-diacylglycerol--glycerol-3-phosphate 3-phosphatidyltransferase synthesizes phosphatidylglycerophosphate (PGP). Sixth, phosphatidylglycerophosphatase and protein-tyrosine phosphatase dephosphorylates PGP to form phosphatidylglycerol (PG). Last, cardiolipin synthase catalyzes the synthesis of cardiolipin by transferring a phosphatidyl group from a second CDP-diacylglycerol to PG. It requires a divalent metal cation cofactor.

Reactions among these elements:
1. Dihydroxyacetone phosphate + NADH => Glycerol 3-phosphate + NAD; enzyme: Glycerol-3-phosphate dehydrogenase [NAD(+)], cytoplasmic (GPD1)
2. LysoPA(16:1(9Z)/0:0) + Osbondoyl-CoA => PA(16:1(9Z)/22:5(4Z,7Z,10Z,13Z,16Z)) + Coenzyme A; enzyme: 1-Acyl-sn-glycerol-3-phosphate acyltransferase epsilon (AGPAT5)
3. Cytidine triphosphate + PA(16:1(9Z)/22:5(4Z,7Z,10Z,13Z,16Z)) => Pyrophosphate + CDP-DG(16:1(9Z)/22:5(4Z,7Z,10Z,13Z,16Z)); enzyme: Phosphatidate cytidylyltransferase 2 (CDS2)
4. CDP-DG(16:1(9Z)/22:5(4Z,7Z,10Z,13Z,16Z)) + Glycerol 3-phosphate => PGP(16:1(9Z)/22:5(4Z,7Z,10Z,13Z,16Z)) + Cytidine monophosphate; enzyme: CDP-diacylglycerol--glycerol-3-phosphate 3-phosphatidyltransferase, mitochondrial (PGS1)

Proteins:
Glycerol-3-phosphate dehydrogenase [NAD(+)], cytoplasmic (GPD1, P21695); 1-Acyl-sn-glycerol-3-phosphate acyltransferase epsilon (AGPAT5, Q9NUQ2); Phosphatidate cytidylyltransferase 2 (CDS2, O95674); CDP-diacylglycerol--glycerol-3-phosphate 3-phosphatidyltransferase, mitochondrial (PGS1, Q32NB8); Phosphatidylglycerophosphatase and protein-tyrosine phosphatase 1 (PTPMT1, Q8WUK0); Cardiolipin synthase (CRLS1, Q9UJA2); Glycerol-3-phosphate acyltransferase

Genes in the diagram:
GPAM

Metabolites:
CDP-DG(16:1(9Z)/22:5(4Z,7Z,10Z,13Z,16Z)); Coenzyme A; Cytidine monophosphate; Cytidine triphosphate; Dihydroxyacetone phosphate; Glycerol 3-phosphate; Hydrogen Ion; LysoPA(16:1(9Z)/0:0); NAD; NADH; Osbondoyl-CoA; PA(16:1(9Z)/22:5(4Z,7Z,10Z,13Z,16Z)); PG(16:0/16:0); PGP(16:1(9Z)/22:5(4Z,7Z,10Z,13Z,16Z)); Phosphate; Pyrophosphate; Water

References:
PMID 16678169, PMID 21173190, PMID 22409430, PMID 18238778, PMID 24549054, PMID 7772607, PMID 14702039, PMID 17974005